One subsystem of AGORA2 Pseudomonas putida B6 2, a genome-scale metabolic model of Pseudomonas putida B6 2, version 2.01: 15 reactions and 10 genes.
Reactions are grouped by the subsystem they have in other AGORA2 strains.

1. 8-amino-7-oxononanoate synthase, EC 2.3.1.47
   L-alanine + H+ + Pimeloyl-CoA <-> 8-Amino-7-oxononanoate + CO2 + CoA  (cytoplasm)

2. adenosylmethionine-8-amino-7-oxononanoate transaminase, EC 2.6.1.62
   8-Amino-7-oxononanoate + S-Adenosyl-L-methionine <-> S-Adenosyl-4-methylthio-2-oxobutanoate + 7,8-Diaminononanoate  (cytoplasm)
   Genes: 1081940.5.3405.peg or 1081940.5.3777.peg or 1081940.5.5008.peg

3. dethiobiotin synthase, EC 6.3.3.3
   ATP + CO2 + 7,8-Diaminononanoate -> ADP + Dethiobiotin + 3 H+ + phosphate  (cytoplasm)
   Genes: 1081940.5.372.peg

4. Biotin synthase, EC 2.8.1.6
   S-Adenosyl-L-methionine + Dethiobiotin + Sulfur -> Biotin + 5-Deoxyadenosine + H+ + L-methionine  (cytoplasm)
   Genes: 1081940.5.368.peg

5. biotin-carboxyl-carrier-protein:carbon-dioxide ligase (ADP-forming)
   Holocarboxylase (biotin covalent bound to Lys residue of apoC) + ATP + Bicarbonate -> ADP + Carboxybiotin-carboxyl-carrier protein + H+ + phosphate  (cytoplasm)
   Genes: KKK_RS01610 and unknown gene and KKK_RS03740 and KKK_RS03735

6. Malonyl-CoA methyltransferase BioC, EC 2.1.1.197
   S-Adenosyl-L-methionine + Malonyl-CoA -> S-Adenosyl-L-homocysteine + Malonyl-CoA methyl ester  (cytoplasm)

7. Malonyl-CoA condensation catalyzed by FabH
   H+ + Malonyl-[acyl-carrier protein] + Malonyl-CoA methyl ester -> 3-ketoglutaryl-ACP methyl ester + CO2 + CoA  (cytoplasm)

8. 3-ketoacyl-ACP-reductase (FabG)
   3-ketoglutaryl-ACP methyl ester + H+ + NADPH -> 3-hydroxyglutaryl-ACP methyl ester + NADP+  (cytoplasm)

9. 3-hydroxyacyl-ACP-dehydratase (FabZ)
   3-hydroxyglutaryl-ACP methyl ester -> Enoylglutaryl-ACP methyl ester + H2O  (cytoplasm)

10. Enoyl-ACP-reductase (FabI)
   Enoylglutaryl-ACP methyl ester + H+ + NADPH -> Glutaryl-ACP methyl ester + NADP+  (cytoplasm)

11. Glutaryl-ACP condensation catalyzed by FabB or FabF
   Glutaryl-ACP methyl ester + H+ + Malonyl-[acyl-carrier protein] -> 3-ketopimeloyl-ACP methyl ester + acyl carrier protein + CO2  (cytoplasm)

12. 3-ketoacyl-ACP-reductase (FabG)
   3-ketopimeloyl-ACP methyl ester + H+ + NADPH -> 3-hydroxypimeloyl-ACP methyl ester + NADP+  (cytoplasm)

13. 3-hydroxyacyl-ACP-dehydratase (FabZ)
   3-hydroxypimeloyl-ACP methyl ester -> Enoylpimeloyl-ACP methyl ester + H2O  (cytoplasm)

14. Enoyl-ACP-reductase (FabI)
   Enoylpimeloyl-ACP methyl ester + H+ + NADPH -> NADP+ + Pimeloyl-ACP methyl ester  (cytoplasm)

15. Cleavage of ester from pimeloyl-ACP methyl ester (BioH), EC 3.1.1.85
   H2O + Pimeloyl-ACP methyl ester -> H+ + methanol + Pimeloyl-ACP  (cytoplasm)
   Genes: 1081940.5.2245_5.peg or 1081940.5.370_5.peg

Subsystem: Biotin metabolism